One subsystem of NP_bin_6_pep (JianfengLiu1/Biohydrogen_GEMs_iMeta), a genome-scale metabolic model of an organism or community that the file does not name: 5 reactions and 2 genes.
The model file names no subsystems; reactions are grouped by the subsystem or pathway that their identifiers have in BiGG, VMH, KEGG or MetaCyc, so a group may be only a fragment of its pathway.

reaction | equation | compartment | EC | gene rule | PMID
CELBt2 | Cellobiose [extracellular space] + H+ [extracellular space] -> Cellobiose [cytosol] + H+ [cytosol] | several | - | NP_bin_6_GM000733 | -
GALt2_3 | Beta D-Galactose [extracellular space] + H+ [extracellular space] -> Beta D-Galactose [cytosol] + H+ [cytosol] | several | - | NP_bin_6_GM000733 | -
GLCAt2 | Alpha D-glucose [extracellular space] + H+ [extracellular space] -> Alpha D-glucose [cytosol] + H+ [cytosol] | several | - | NP_bin_6_GM000733 | -
D sorbitol transport in via proton symport | H+ [extracellular space] + D-Sorbitol [extracellular space] -> H+ [cytosol] + D-Sorbitol [cytosol] | several | - | NP_bin_6_GM000733 | -
Major Facilitator(MFS) TCDB:2.A.1.14.6 | Sodium [extracellular space] + Phosphate [extracellular space] -> Sodium [cytosol] + Phosphate [cytosol] | several | - | NP_bin_6_GM000854 | -

Genes: NP_bin_6_GM000733, NP_bin_6_GM000854

Subsystem: Secondary transporters